De Novo Triacylglycerol Biosynthesis TG(22:2(13Z,16Z)/24:1(15Z)/20:4(8Z,11Z,14Z,17Z)) (SMP0173654)

Organism: Rattus norvegicus
Category: Metabolite Pathway / Metabolic
Propagated by homology from SMP0025107

Description
A triglyceride (TG, triacylglycerol, TAG, or triacylglyceride) is an ester derived from glycerol and three fatty acids. Triglycerides are the main constituents of body fat in humans and other animals, as well as vegetable fat. They are also present in the blood to enable the bidirectional transference of adipose fat and blood glucose from the liver, and are a major component of human skin oils. (Wikipedia) De novo biosynthesis of triglycerides is also known as the phosphatidic acid pathway, and it is mainly associated with the liver and adipose tissue. All membrane-localized enzymes are coloured dark green in the image. First, dihydroxyacetone phosphate (or glycerone phosphate) from glycolysis is used by the cytosolic enzyme glycerol-3-phosphate dehydrogenase [NAD(+)] to synthesize sn-glycerol 3-phosphate. Second, the mitochondrial outer membrane enzyme glycerol-3-phosphate acyltransferase esterifies an acyl-group to the sn-1 position of sn-glycerol 3-phosphate to form 1-acyl-sn-glycerol 3-phosphate (lysophosphatidic acid or LPA). The next three steps are localized to the endoplasmic reticulum membrane. The enzyme 1-acyl-sn-glycerol-3-phosphate acyltransferase converts LPA into phosphatidic acid (1,2-diacyl-sn-glycerol 3-phosphate) by esterifying an acyl-group to the sn-2 position of the glycerol backbone. Next, magnesium-dependent phosphatidate phosphatase catalyzes the conversion of phosphatidic acid into diacylglycerol. Last, the enzyme diacylglycerol O-acyltransferase synthesizes triacylglycerol from diacylglycerol and a fatty acyl-CoA.

Reactions among these elements
1. Dihydroxyacetone phosphate + NADH => Glycerol 3-phosphate + NAD; catalyst: Glycerol-3-phosphate dehydrogenase [NAD(+)], cytoplasmic
2. Docosadienoyl-CoA + Glycerol 3-phosphate => Coenzyme A + LysoPA(22:2(13Z,16Z)/0:0); catalyst: Glycerol-3-phosphate acyltransferase (Gpat2)
3. LysoPA(22:2(13Z,16Z)/0:0) + Nervonoyl-CoA => Coenzyme A + PA(22:2(13Z,16Z)/24:1(15Z)); catalyst: 1-Acyl-sn-glycerol-3-phosphate acyltransferase
4. PA(22:2(13Z,16Z)/24:1(15Z)) + Water => DG(22:2(13Z,16Z)/24:1(15Z)/0:0) + Phosphate; catalyst: Phosphatidate phosphatase
5. DG(22:2(13Z,16Z)/24:1(15Z)/0:0) + Eicosatetraenoyl-CoA => TG(22:2(13Z,16Z)/24:1(15Z)/20:4(8Z,11Z,14Z,17Z)) + Coenzyme A; catalyst: Diacylglycerol O-acyltransferase

Proteins
Glycerol-3-phosphate dehydrogenase [NAD(+)], cytoplasmic (Gpd1, Q5I0F4)

Metabolites
Coenzyme A; DG(22:2(13Z,16Z)/24:1(15Z)/0:0); Dihydroxyacetone phosphate; Docosadienoyl-CoA; Eicosatetraenoyl-CoA; Glycerol 3-phosphate; Hydrogen Ion; LysoPA(22:2(13Z,16Z)/0:0); NAD; NADH; Nervonoyl-CoA; PA(22:2(13Z,16Z)/24:1(15Z)); Phosphate; TG(22:2(13Z,16Z)/24:1(15Z)/20:4(8Z,11Z,14Z,17Z)); Water

References
PMID 15057822, PMID 22673903